AGORA2 Escherichia coli KTE121: Nitrogen metabolism
Organism: Escherichia coli KTE121
7 reactions and 6 genes.

- Cyanate + H2O → Carbamate in the cytosol. carbamate hydro-lyase (EC 4.2.1.104), encoded by A1Y9_RS02025 or WP_001550693.1.
- Carbamate + 2 H+ ⇌ CO2 + Ammonium in the cytosol. carbamate hydro-lyase (EC 4.2.1.104), encoded by A1Y9_RS02025 or WP_001550693.1.
- Cyanate + H+ + Bicarbonate ⇌ Carbamate + CO2 in the cytosol. Cyanate C-N-lyase, encoded by A1Y9_RS02025 or WP_001550693.1.
- H2O + NAD+ + Ammonium ⇌ 2 H+ + Hydroxylamine + NADH in the cytosol. NADH:hydroxylamine oxidoreductase, encoded by A1Y9_RS23380 or WP_000458817.1.
- NADH + 2 Nitric oxide + 2 O2 → H+ + NAD+ + 2 Nitrate in the cytosol. nitric oxide dioxygenase (EC 1.14.12.17), encoded by 1182711.3.2197_88.peg.
- NADPH + 2 Nitric oxide + 2 O2 → H+ + NADP+ + 2 Nitrate in the cytosol. nitric oxide dioxygenase (EC 1.14.12.17), encoded by 1182711.3.2197_88.peg.
- H2O + 2 H+ + (-)-Ureidoglycolate → CO2 + glyoxylate + 2 Ammonium in the cytosol. Ureidoglycolate hydrolase (EC 3.5.3.19), encoded by A1Y9_RS01230.

Genes: A1Y9_RS02025, WP_001550693.1, A1Y9_RS23380, WP_000458817.1, 1182711.3.2197_88.peg, A1Y9_RS01230